One subsystem of 1496.5105.PATRIC.KEGGprot.bhi (csbl/cdifficile_diet_interactions), a genome-scale metabolic model of an organism or community that the file does not name: 14 reactions and 8 genes.
The model file names no subsystems; reactions are grouped by the subsystem or pathway that their identifiers have in BiGG, VMH, KEGG or MetaCyc, so a group may be only a fragment of its pathway.
The model names genes by KEGG entries, such as bbau:AEM51_01765. These are probably homologs, not this organism's own genes.

reaction | equation | compartment | EC | gene rule | PMID
5-Formyltetrahydrofolate:L-glutamate N-formiminotransferase | 5-Formyltetrahydrofolate + L-Glutamate → N-Formyl-L-glutamate + H+ + Tetrahydrofolate | cytosol | 2.1.2.5 | bbau:AEM51_01765 | -
5,6,7,8-Tetrahydrofolate:Nadp+ Oxidoreductase | 2 NADPH + Folate + 2 H+ ⇌ 2 NADP + Tetrahydrofolate | cytosol | 1.5.1.3 | dat:HRM2_08780 or magq:MGMAQ_1565 | -
5,6,7,8-tetrahydrofolate:NADP+ oxidoreductase | NADP + Tetrahydrofolate ⇌ NADPH + H+ + Dihydrofolate | cytosol | 1.5.1.3 | dat:HRM2_08780 or magq:MGMAQ_1565 | -
Dihydrofolate:NAD+ oxidoreductase | Dihydrofolate + NAD ⇌ NADH + H+ + Folate | cytosol | 1.5.1.3 | dat:HRM2_08780 or magq:MGMAQ_1565 | -
5,6,7,8-Tetrahydrofolate:NAD+ oxidoreductase | 2 NAD + Tetrahydrofolate ⇌ 2 NADH + 2 H+ + Folate | cytosol | 1.5.1.3 | dat:HRM2_08780 or magq:MGMAQ_1565 | -
Dihydrofolate:NADP+ oxidoreductase | NADP + Dihydrofolate ⇌ NADPH + H+ + Folate | cytosol | 1.5.1.3 | dat:HRM2_08780 or magq:MGMAQ_1565 | -
5,6,7,8-Tetrahydrofolate:NAD+ oxidoreductase | NADH + H+ + Dihydrofolate ⇌ NAD + Tetrahydrofolate | cytosol | 1.5.1.3 | dat:HRM2_08780 or magq:MGMAQ_1565 | -
Formate--Tetrahydrofolate Ligase | ATP + Formate + Tetrahydrofolate ⇌ ADP + Phosphate + 10-Formyltetrahydrofolate | cytosol | 6.3.4.3 | cdf:CD630_07180 | -
Methenyltetrahydrofolate Cyclohydrolase | H+ + 10-Formyltetrahydrofolate ⇌ H2O + 5-10-Methenyltetrahydrofolate | cytosol | 3.5.4.9 | pdc:CDIF630_00836 | -
5-Formiminotetrahydrofolate ammonia-lyase (cyclizing) | 5-Formiminotetrahydrofolate + 2 H+ ⇌ NH3 + 5-10-Methenyltetrahydrofolate | cytosol | 4.3.1.4 | bbau:AEM51_01765 | -
Methylenetetrahydrofolate Dehydrogenase (Nadp+) | NADPH + 5-10-Methenyltetrahydrofolate ⇌ NADP + 5-10-Methylenetetrahydrofolate | cytosol | 1.5.1.5 | pdc:CDIF630_00836 | -
5-Methyltetrahydrofolate:Nad+ Oxidoreductase | NADH + H+ + 5-10-Methylenetetrahydrofolate ⇌ 5-Methyltetrahydrofolate + NAD | cytosol | 1.5.1.20 | tid:Thein_1161 or pdc:CDIF630_00838 | -
5,10-methylenetetrahydrofolate reductase (FADH)-(NADP) | NADPH + H+ + 5-10-Methylenetetrahydrofolate ⇌ NADP + 5-Methyltetrahydrofolate | cytosol | 1.5.1.20 | tid:Thein_1161 or pdc:CDIF630_00838 | -
5-Formyltetrahydrofolate Cyclo-Ligase | ATP + 5-Formyltetrahydrofolate → ADP + Phosphate + 5-10-Methenyltetrahydrofolate | cytosol | 6.3.3.2 | cdc:CD196_3246 | -

Genes: dat:HRM2_08780, magq:MGMAQ_1565, bbau:AEM51_01765, tid:Thein_1161, pdc:CDIF630_00838, cdf:CD630_07180, cdc:CD196_3246, pdc:CDIF630_00836

Subsystem: One carbon pool by folate